# Cardiolipin Biosynthesis CL(16:0/18:0/19:0/20:0) (PW239855)

Organism: Homo sapiens
Category: Metabolic

## Description
Cardiolipin (CL) is an important component of the inner mitochondrial membrane where it constitutes about 20% of the total lipid composition. It is essential for the optimal function of numerous enzymes that are involved in mitochondrial energy metabolism (Wikipedia). Cardiolipin biosynthesis occurs mainly in the mitochondria, but there also exists an alternative synthesis route for CDP-diacylglycerol that takes place in the endoplasmic reticulum. This second route may supplement this pathway. All membrane-localized enzymes are coloured dark green in the image. First, dihydroxyacetone phosphate (or glycerone phosphate) from glycolysis is used by the cytosolic enzyme glycerol-3-phosphate dehydrogenase [NAD(+)] to synthesize sn-glycerol 3-phosphate. Second, the mitochondrial outer membrane enzyme glycerol-3-phosphate acyltransferase esterifies an acyl-group to the sn-1 position of sn-glycerol 3-phosphate to form 1-acyl-sn-glycerol 3-phosphate (lysophosphatidic acid or LPA). Third, the enzyme 1-acyl-sn-glycerol-3-phosphate acyltransferase converts LPA into phosphatidic acid (PA or 1,2-diacyl-sn-glycerol 3-phosphate) by esterifying an acyl-group to the sn-2 position of the glycerol backbone. PA is then transferred to the inner mitochondrial membrane to continue cardiolipin synthesis. Fourth, magnesium-dependent phosphatidate cytidylyltransferase catalyzes the conversion of PA into CDP-diacylglycerol. Fifth, CDP-diacylglycerol--glycerol-3-phosphate 3-phosphatidyltransferase synthesizes phosphatidylglycerophosphate (PGP). Sixth, phosphatidylglycerophosphatase and protein-tyrosine phosphatase dephosphorylates PGP to form phosphatidylglycerol (PG). Last, cardiolipin synthase catalyzes the synthesis of cardiolipin by transferring a phosphatidyl group from a second CDP-diacylglycerol to PG. It requires a divalent metal cation cofactor.

## Reactions among these elements
1. Dihydroxyacetone phosphate + NADH => Glycerol 3-phosphate + NAD; catalyst: Glycerol-3-phosphate dehydrogenase [NAD(+)], cytoplasmic (GPD1)
2. LysoPA(16:0/0:0) + Stearoyl-CoA => PA(16:0/18:0) + Coenzyme A; catalyst: 1-Acyl-sn-glycerol-3-phosphate acyltransferase epsilon (AGPAT5)
3. Cytidine triphosphate + PA(16:0/18:0) => Pyrophosphate + CDP-DG(16:0/18:0); catalyst: Phosphatidate cytidylyltransferase 2 (CDS2)
4. CDP-DG(16:0/18:0) + Glycerol 3-phosphate => PGP(16:0/18:0) + Cytidine monophosphate; catalyst: CDP-diacylglycerol--glycerol-3-phosphate 3-phosphatidyltransferase, mitochondrial (PGS1)

## Proteins
Glycerol-3-phosphate dehydrogenase [NAD(+)], cytoplasmic (GPD1, P21695); 1-Acyl-sn-glycerol-3-phosphate acyltransferase epsilon (AGPAT5, Q9NUQ2); Phosphatidate cytidylyltransferase 2 (CDS2, O95674); CDP-diacylglycerol--glycerol-3-phosphate 3-phosphatidyltransferase, mitochondrial (PGS1, Q32NB8); Phosphatidylglycerophosphatase and protein-tyrosine phosphatase 1 (PTPMT1, Q8WUK0); Cardiolipin synthase (CRLS1, Q9UJA2); Glycerol-3-phosphate acyltransferase

## Genes in the diagram
GPAM

## Metabolites
CDP-DG(16:0/18:0); Coenzyme A; Cytidine monophosphate; Cytidine triphosphate; Dihydroxyacetone phosphate; Glycerol 3-phosphate; Hydrogen Ion; LysoPA(16:0/0:0); NAD; NADH; PA(16:0/18:0); PG(16:0/16:0); PGP(16:0/18:0); Phosphate; Pyrophosphate; Stearoyl-CoA; Water

## References
PMID 16678169, PMID 21173190, PMID 22409430, PMID 18238778